Biotin metabolism in Acinetobacter baumannii AB TG2028
Subsystem of AGORA2 Acinetobacter baumannii AB TG2028, a genome-scale metabolic model of Acinetobacter baumannii AB TG2028, version 2.01. It holds 15 reactions and 7 genes.

reaction | equation | compartment | EC | gene rule | PMID
AOXSr: 8-amino-7-oxononanoate synthase | L-alanine + proton + Pimeloyl-CoA <-> 8-Amino-7-oxononanoate + Carbon dioxide + Coenzyme A | cytosol | 2.3.1.47 | - | -
AMAOTr: adenosylmethionine-8-amino-7-oxononanoate transaminase | 8-Amino-7-oxononanoate + S-Adenosyl-L-methionine <-> S-Adenosyl-4-methylthio-2-oxobutanoate + 7,8-Diaminononanoate | cytosol | 2.6.1.62 | 1221278.3.2414.peg | -
DBTS: dethiobiotin synthase | ATP + Carbon dioxide + 7,8-Diaminononanoate -> ADP + Dethiobiotin + 3 proton + hydrogenphosphate | cytosol | 6.3.3.3 | 1221278.3.2417.peg | -
BTS4: Biotin synthase | S-Adenosyl-L-methionine + Dethiobiotin + Sulfur -> Biotin + 5-Deoxyadenosine + proton + L-methionine | cytosol | 2.8.1.6 | 1221278.3.2591.peg | -
BTNCLi: biotin-carboxyl-carrier-protein:carbon-dioxide ligase (ADP-forming) | Holocarboxylase (biotin covalent bound to Lys residue of apoC) + ATP + Bicarbonate -> ADP + Carboxybiotin-carboxyl-carrier protein + proton + hydrogenphosphate | cytosol | - | (B775_RS0111370 or B775_RS0101175) and unknown gene and (B775_RS0101175 or B775_RS0111365) and unknown gene | -
MALCOAMT: Malonyl-CoA methyltransferase BioC | S-Adenosyl-L-methionine + Malonyl-CoA -> S-Adenosyl-L-homocysteine + Malonyl-CoA methyl ester | cytosol | 2.1.1.197 | - | -
MALCOACD: Malonyl-CoA condensation catalyzed by FabH | proton + Malonyl-[acyl-carrier protein] + Malonyl-CoA methyl ester -> 3-ketoglutaryl-ACP methyl ester + Carbon dioxide + Coenzyme A | cytosol | - | - | -
3OAACPR1: 3-ketoacyl-ACP-reductase (FabG) | 3-ketoglutaryl-ACP methyl ester + proton + Nicotinamide adenine dinucleotide phosphate - reduced -> 3-hydroxyglutaryl-ACP methyl ester + Nicotinamide adenine dinucleotide phosphate | cytosol | - | - | -
3HACPR1: 3-hydroxyacyl-ACP-dehydratase (FabZ) | 3-hydroxyglutaryl-ACP methyl ester -> Enoylglutaryl-ACP methyl ester + Water | cytosol | - | - | -
EACPR1: Enoyl-ACP-reductase (FabI) | Enoylglutaryl-ACP methyl ester + proton + Nicotinamide adenine dinucleotide phosphate - reduced -> Glutaryl-ACP methyl ester + Nicotinamide adenine dinucleotide phosphate | cytosol | - | - | -
GACPCD: Glutaryl-ACP condensation catalyzed by FabB or FabF | Glutaryl-ACP methyl ester + proton + Malonyl-[acyl-carrier protein] -> 3-ketopimeloyl-ACP methyl ester + acyl carrier protein + Carbon dioxide | cytosol | - | - | -
3OAACPR2: 3-ketoacyl-ACP-reductase (FabG) | 3-ketopimeloyl-ACP methyl ester + proton + Nicotinamide adenine dinucleotide phosphate - reduced -> 3-hydroxypimeloyl-ACP methyl ester + Nicotinamide adenine dinucleotide phosphate | cytosol | - | - | -
3HACPR2: 3-hydroxyacyl-ACP-dehydratase (FabZ) | 3-hydroxypimeloyl-ACP methyl ester -> Enoylpimeloyl-ACP methyl ester + Water | cytosol | - | - | -
EACPR2: Enoyl-ACP-reductase (FabI) | Enoylpimeloyl-ACP methyl ester + proton + Nicotinamide adenine dinucleotide phosphate - reduced -> Nicotinamide adenine dinucleotide phosphate + Pimeloyl-ACP methyl ester | cytosol | - | - | -
PMACPME: Cleavage of ester from pimeloyl-ACP methyl ester (BioH) | Water + Pimeloyl-ACP methyl ester -> proton + methanol + Pimeloyl-ACP | cytosol | 3.1.1.85 | 1221278.3.2413_6.peg | -

Genes: 1221278.3.2414.peg, B775_RS0111370, B775_RS0101175, B775_RS0111365, 1221278.3.2591.peg, 1221278.3.2417.peg, 1221278.3.2413_6.peg